Path2Models BMID000000142327: Aminobenzoate degradation
Organism: Staphylococcus aureus M1
2 reactions and 2 genes.
The model assigns no subsystems; reactions are grouped by the KEGG pathway of their KEGG reaction, so a group may be only a fragment of its pathway. Arrows are two-way because the pipeline did not curate directions.

reaction | equation | compartment | EC | gene rule | PMID
MNXR6332_i: 4-Nitrophenyl phosphate phosphohydrolase | H2O + 4-nitrophenyl phosphate <-> H(+) + 4-nitrophenolate + phosphate | intracellular | 3.1.3.1, 3.1.3.2, 3.1.3.41 | BN843_26640 | -
MNXR59251_i: Benzoyl phosphate phosphohydrolase | H2O + Benzoyl phosphate <-> 2 H(+) + benzoate + phosphate | intracellular | 3.6.1.7 | BN843_13180 | -